382_genome (pavan-kumar-s/community_modelling): dTDP-D-desosamine biosynthesis
Organism: an organism or community that the file does not name
3 reactions and 3 genes.

1. dTTP:alpha-D-glucose-1-phosphate thymidylyltransferase, EC 2.7.7.24
   Glucose-1-phosphate + TTP <=> PPi + dTDPglucose  (cytosol)
   Genes: NODE_1_2532177_2533037

2. dTDPglucose 4,6-hydro-lyase, EC 4.2.1.46
   dTDPglucose => H2O + dTDP-4-oxo-6-deoxy-D-glucose  (cytosol)
   Genes: NODE_1_2531091_2532146

3. dTDP-4-amino-4,6-dideoxy-D-galactose:2-oxoglutarate aminotransferase, EC 2.6.1.59
   2-Oxoglutarate + dTDP-4-amino-4,6-dideoxy-D-galactose <=> L-Glutamate + dTDP-4-oxo-6-deoxy-D-glucose  (cytosol)
   Genes: NODE_1_2533715_2534842

Genes: NODE_1_2532177_2533037, NODE_1_2531091_2532146, NODE_1_2533715_2534842